A KEGG organism pathway
Organism: Pseudomonas aeruginosa UCBPP-PA14 (Prokaryotes > Bacteria > other Gammaproteobacteria > Pseudomonas)
Projected from a reference pathway through KEGG orthologs, so not all of it need apply to this organism.

## Reaction sequence 1 (genes listed for only part of it)
1) Tetrahydrofolate <=> 5,10-Methylenetetrahydrofolate. 5,10-Methylenetetrahydrofolate + Glycine + H2O <=> Tetrahydrofolate + L-Serine (R00945, EC 2.1.2.1). Catalysed by glycine hydroxymethyltransferase: glyA (PA14_60890), glyA1 (PA14_71460), glyA2 (PA14_33010).
2) 5,10-Methylenetetrahydrofolate <=> 5,10-Methenyltetrahydrofolate. 5,10-Methylenetetrahydrofolate + NADP+ <=> 5,10-Methenyltetrahydrofolate + NADPH (R01220, EC 1.5.1.5). Catalysed by methylenetetrahydrofolate dehydrogenase (NADP+) / methenyltetrahydrofolate cyclohydrolase: folD (PA14_41350).
3) 5,10-Methenyltetrahydrofolate <=> 10-Formyltetrahydrofolate. 5,10-Methenyltetrahydrofolate + H2O <=> 10-Formyltetrahydrofolate + H+ (R01655, EC 3.5.4.9). Catalysed by methylenetetrahydrofolate dehydrogenase (NADP+) / methenyltetrahydrofolate cyclohydrolase: folD.
4) 10-Formyltetrahydrofolate <=> Tetrahydrofolate. Reaction R00943. No gene is listed for this step.

## Further reactions
5-Methyltetrahydrofolate <=> Tetrahydrofolate. 5-Methyltetrahydrofolate + L-Homocysteine <=> Tetrahydrofolate + L-Methionine (R00946, EC 2.1.1.13). Catalysed by 5-methyltetrahydrofolate--homocysteine methyltransferase: metH (PA14_40670).
Tetrahydrofolate <=> 5,10-Methylenetetrahydrofolate. [Protein]-S8-aminomethyldihydrolipoyllysine + Tetrahydrofolate <=> Dihydrolipoylprotein + 5,10-Methylenetetrahydrofolate + Ammonia (R04125, EC 2.1.2.10). Catalysed by glycine cleavage system T protein (aminomethyltransferase): gcvT2 (PA14_33040), gcvT1 (PA14_68870).
5,10-Methylenetetrahydrofolate <=> Dihydrofolate. dUMP + 5,10-Methylenetetrahydrofolate <=> Dihydrofolate + dTMP (R02101, EC 2.1.1.45). Catalysed by thymidylate synthase: thyA (PA14_04480).
Dihydrofolate <=> Tetrahydrofolate. Tetrahydrofolate + NAD+ <=> Dihydrofolate + NADH + H+ (R00936, EC 1.5.1.3). Catalysed by dihydrofolate reductase: folA (PA14_04580); dihydromonapterin reductase / dihydrofolate reductase: ydgB (PA14_19640).
Dihydrofolate <=> Tetrahydrofolate. Tetrahydrofolate + NADP+ <=> Dihydrofolate + NADPH + H+ (R00939, EC 1.5.1.3). Catalysed by dihydrofolate reductase: folA; dihydromonapterin reductase / dihydrofolate reductase: ydgB.
5,10-Methylenetetrahydrofolate => 5-Methyltetrahydrofolate. 5-Methyltetrahydrofolate + NAD+ <=> 5,10-Methylenetetrahydrofolate + NADH + H+ (R07168, EC 1.5.1.54). Catalysed by methylenetetrahydrofolate reductase (NADH): metF (PA14_05590).
5,10-Methenyltetrahydrofolate => Folinic acid. Folinic acid <=> 5,10-Methenyltetrahydrofolate + H2O (R02300, EC 2.1.2.10). Catalysed by glycine cleavage system T protein (aminomethyltransferase): gcvT2, gcvT1.
Folinic acid => 5,10-Methenyltetrahydrofolate. ATP + Folinic acid + H+ <=> ADP + Orthophosphate + 5,10-Methenyltetrahydrofolate (R02301, EC 6.3.3.2). Catalysed by 5-formyltetrahydrofolate cyclo-ligase: PA14_69040.
5,10-Methenyltetrahydrofolate => Tetrahydrofolate. 5'-Phosphoribosylglycinamide + 5,10-Methenyltetrahydrofolate + H2O <=> 5'-Phosphoribosyl-N-formylglycinamide + Tetrahydrofolate (R04326, EC 2.1.2.2). Catalysed by phosphoribosylglycinamide formyltransferase 1: purN (PA14_52050).
10-Formyltetrahydrofolate => Tetrahydrofolate. 10-Formyltetrahydrofolate + H2O <=> Formate + Tetrahydrofolate (R00944, EC 3.5.1.10). Catalysed by formyltetrahydrofolate deformylase: purU1 (PA14_56060), purU2 (PA14_71530).
10-Formyltetrahydrofolate => Tetrahydrofolate. L-Methionyl-tRNA + 10-Formyltetrahydrofolate <=> Tetrahydrofolate + N-Formylmethionyl-tRNA (R03940, EC 2.1.2.9). Catalysed by methionyl-tRNA formyltransferase: fmt (PA14_00190).
10-Formyltetrahydrofolate <=> Tetrahydrofolate. 10-Formyltetrahydrofolate + 5'-Phosphoribosylglycinamide <=> Tetrahydrofolate + 5'-Phosphoribosyl-N-formylglycinamide (R04325, EC 2.1.2.2). Catalysed by phosphoribosylglycinamide formyltransferase 1: purN.
10-Formyltetrahydrofolate <=> Tetrahydrofolate. 10-Formyltetrahydrofolate + 1-(5'-Phosphoribosyl)-5-amino-4-imidazolecarboxamide <=> Tetrahydrofolate + 1-(5'-Phosphoribosyl)-5-formamido-4-imidazolecarboxamide (R04560, EC 2.1.2.3). Catalysed by phosphoribosylaminoimidazolecarboxamide formyltransferase / IMP cyclohydrolase: purH (PA14_64200).
Folate => Tetrahydrofolate. Tetrahydrofolate + 2 NAD+ <=> Folate + 2 NADH + 2 H+ (R00937, EC 1.5.1.3). Catalysed by dihydrofolate reductase: folA.
Folate => Tetrahydrofolate. Tetrahydrofolate + 2 NADP+ <=> Folate + 2 NADPH + 2 H+ (R00940, EC 1.5.1.3). Catalysed by dihydrofolate reductase: folA.
Folate <=> Dihydrofolate. Dihydrofolate + NAD+ <=> Folate + NADH + H+ (R02235, EC 1.5.1.3). Catalysed by dihydrofolate reductase: folA.
Folate <=> Dihydrofolate. Dihydrofolate + NADP+ <=> Folate + NADPH + H+ (R02236, EC 1.5.1.3). Catalysed by dihydrofolate reductase: folA.

This pathway is One carbon pool by folate - Pseudomonas aeruginosa UCBPP-PA14.
KEGG pathway pau00670
Class: Metabolism > Metabolism of cofactors and vitamins

## Modules complete in this genome
Tetrahydrofolate biosynthesis, GTP => THF (M00126)
Cysteine biosynthesis, homocysteine + serine => cysteine (M00338)
Betaine biosynthesis, choline => betaine (M00555)
Glycine cleavage system (M00621)
